A KEGG organism pathway
Organism: Bartonella alsatica (Prokaryotes > Bacteria > Alphaproteobacteria > Bartonella) (part 1 of 4)
The steps and any description are KEGG's general ones. This genome's genes are matched to them by orthology.

Reaction sequence 1
Step 1: Acetyl-[acyl-carrier protein] + Malonyl-[acyl-carrier protein] <=> Acetoacetyl-[acp]. Acetyl-[acyl-carrier protein] + Malonyl-[acyl-carrier protein] <=> Acetoacetyl-[acp] + CO2 + Acyl-carrier protein (R04355, EC 2.3.1.179, 2.3.1.41). Catalysed by 3-oxoacyl-[acyl-carrier-protein] synthase I: fabB (HWV54_04535); 3-oxoacyl-[acyl-carrier-protein] synthase II: fabF (HWV54_06140), HWV54_06775, HWV54_06780.
Step 2: Acetoacetyl-[acp] <=> (3R)-3-Hydroxybutanoyl-[acyl-carrier protein]. (3R)-3-Hydroxybutanoyl-[acyl-carrier protein] + NADP+ <=> Acetoacetyl-[acp] + NADPH + H+ (R04533, EC 1.1.1.100). Catalysed by 3-oxoacyl-[acyl-carrier protein] reductase: fabG (HWV54_06130).
Step 3: (3R)-3-Hydroxybutanoyl-[acyl-carrier protein] <=> But-2-enoyl-[acyl-carrier protein]. (3R)-3-Hydroxybutanoyl-[acyl-carrier protein] <=> But-2-enoyl-[acyl-carrier protein] + H2O (R04428, EC 4.2.1.59). Catalysed by 3-hydroxyacyl-[acyl-carrier protein] dehydratase / trans-2-decenoyl-[acyl-carrier protein] isomerase: fabA (HWV54_04540); 3-hydroxyacyl-[acyl-carrier-protein] dehydratase: fabZ (HWV54_00185).
Step 4: But-2-enoyl-[acyl-carrier protein] <=> Butyryl-[acp]. Butyryl-[acp] + NAD+ <=> But-2-enoyl-[acyl-carrier protein] + NADH + H+ (R04429, EC 1.3.1.9). Catalysed by enoyl-[acyl-carrier protein] reductase I: fabI (HWV54_04530), fabI (HWV54_05610). Alternatively: Butyryl-[acp] + NADP+ <=> But-2-enoyl-[acyl-carrier protein] + NADPH + H+ (R04430, EC 1.3.1.10). Catalysed by enoyl-[acyl-carrier protein] reductase I: fabI.
Step 5: Butyryl-[acp] + Malonyl-[acyl-carrier protein] <=> 3-Oxohexanoyl-[acp]. Butyryl-[acp] + Malonyl-[acyl-carrier protein] <=> 3-Oxohexanoyl-[acp] + CO2 + Acyl-carrier protein (R04952, EC 2.3.1.179, 2.3.1.41). Catalysed by 3-oxoacyl-[acyl-carrier-protein] synthase I: fabB; 3-oxoacyl-[acyl-carrier-protein] synthase II: fabF, HWV54_06775, HWV54_06780.
Step 6: 3-Oxohexanoyl-[acp] <=> (3R)-3-Hydroxyhexanoyl-[acyl-carrier protein]. (3R)-3-Hydroxyhexanoyl-[acyl-carrier protein] + NADP+ <=> 3-Oxohexanoyl-[acp] + NADPH + H+ (R04953, EC 1.1.1.100). Catalysed by 3-oxoacyl-[acyl-carrier protein] reductase: fabG.
Step 7: (3R)-3-Hydroxyhexanoyl-[acyl-carrier protein] <=> trans-Hex-2-enoyl-[acp]. (3R)-3-Hydroxyhexanoyl-[acyl-carrier protein] <=> trans-Hex-2-enoyl-[acp] + H2O (R04954, EC 4.2.1.59). Catalysed by 3-hydroxyacyl-[acyl-carrier protein] dehydratase / trans-2-decenoyl-[acyl-carrier protein] isomerase: fabA; 3-hydroxyacyl-[acyl-carrier-protein] dehydratase: fabZ.
Step 8: trans-Hex-2-enoyl-[acp] <=> Hexanoyl-[acp]. Hexanoyl-[acp] + NAD+ <=> trans-Hex-2-enoyl-[acp] + NADH + H+ (R04955, EC 1.3.1.9). Catalysed by enoyl-[acyl-carrier protein] reductase I: fabI. Alternatively: Hexanoyl-[acp] + NADP+ <=> trans-Hex-2-enoyl-[acp] + NADPH + H+ (R04956, EC 1.3.1.10). Catalysed by enoyl-[acyl-carrier protein] reductase I: fabI.
Step 9: Hexanoyl-[acp] + Malonyl-[acyl-carrier protein] <=> 3-Oxooctanoyl-[acp]. Hexanoyl-[acp] + Malonyl-[acyl-carrier protein] <=> 3-Oxooctanoyl-[acp] + CO2 + Acyl-carrier protein (R04957, EC 2.3.1.179, 2.3.1.41). Catalysed by 3-oxoacyl-[acyl-carrier-protein] synthase I: fabB; 3-oxoacyl-[acyl-carrier-protein] synthase II: fabF, HWV54_06775, HWV54_06780.
Step 10: 3-Oxooctanoyl-[acp] <=> (3R)-3-Hydroxyoctanoyl-[acyl-carrier protein]. (3R)-3-Hydroxyoctanoyl-[acyl-carrier protein] + NADP+ <=> 3-Oxooctanoyl-[acp] + NADPH + H+ (R04536, EC 1.1.1.100). Catalysed by 3-oxoacyl-[acyl-carrier protein] reductase: fabG.
Step 11: (3R)-3-Hydroxyoctanoyl-[acyl-carrier protein] <=> trans-Oct-2-enoyl-[acp]. (3R)-3-Hydroxyoctanoyl-[acyl-carrier protein] <=> trans-Oct-2-enoyl-[acp] + H2O (R04537, EC 4.2.1.59). Catalysed by 3-hydroxyacyl-[acyl-carrier protein] dehydratase / trans-2-decenoyl-[acyl-carrier protein] isomerase: fabA; 3-hydroxyacyl-[acyl-carrier-protein] dehydratase: fabZ.
Step 12: trans-Oct-2-enoyl-[acp] <=> Octanoyl-[acp]. Octanoyl-[acp] + NAD+ <=> trans-Oct-2-enoyl-[acp] + NADH + H+ (R04958, EC 1.3.1.9). Catalysed by enoyl-[acyl-carrier protein] reductase I: fabI. Alternatively: Octanoyl-[acp] + NADP+ <=> trans-Oct-2-enoyl-[acp] + NADPH + H+ (R04959, EC 1.3.1.10). Catalysed by enoyl-[acyl-carrier protein] reductase I: fabI.
Step 13: Octanoyl-[acp] + Malonyl-[acyl-carrier protein] <=> 3-Oxodecanoyl-[acp]. Octanoyl-[acp] + Malonyl-[acyl-carrier protein] <=> 3-Oxodecanoyl-[acp] + CO2 + Acyl-carrier protein (R04960, EC 2.3.1.179, 2.3.1.41). Catalysed by 3-oxoacyl-[acyl-carrier-protein] synthase I: fabB; 3-oxoacyl-[acyl-carrier-protein] synthase II: fabF, HWV54_06775, HWV54_06780.
Step 14: 3-Oxodecanoyl-[acp] <=> (3R)-3-Hydroxydecanoyl-[acyl-carrier protein]. (3R)-3-Hydroxydecanoyl-[acyl-carrier protein] + NADP+ <=> 3-Oxodecanoyl-[acp] + NADPH (R04534, EC 1.1.1.100). Catalysed by 3-oxoacyl-[acyl-carrier protein] reductase: fabG.
Step 15: (3R)-3-Hydroxydecanoyl-[acyl-carrier protein] <=> trans-Dec-2-enoyl-[acp]. (3R)-3-Hydroxydecanoyl-[acyl-carrier protein] <=> trans-Dec-2-enoyl-[acp] + H2O (R04535, EC 4.2.1.59). Catalysed by 3-hydroxyacyl-[acyl-carrier protein] dehydratase / trans-2-decenoyl-[acyl-carrier protein] isomerase: fabA; 3-hydroxyacyl-[acyl-carrier-protein] dehydratase: fabZ.
Step 16: trans-Dec-2-enoyl-[acp] <=> Decanoyl-[acp]. Decanoyl-[acp] + NAD+ <=> trans-Dec-2-enoyl-[acp] + NADH + H+ (R04961, EC 1.3.1.9). Catalysed by enoyl-[acyl-carrier protein] reductase I: fabI. Alternatively: Decanoyl-[acp] + NADP+ <=> trans-Dec-2-enoyl-[acp] + NADPH + H+ (R04962, EC 1.3.1.10). Catalysed by enoyl-[acyl-carrier protein] reductase I: fabI.
Step 17: Decanoyl-[acp] + Malonyl-[acyl-carrier protein] <=> 3-Oxododecanoyl-[acp]. Decanoyl-[acp] + Malonyl-[acyl-carrier protein] <=> 3-Oxododecanoyl-[acp] + CO2 + Acyl-carrier protein (R04963, EC 2.3.1.179, 2.3.1.41). Catalysed by 3-oxoacyl-[acyl-carrier-protein] synthase I: fabB; 3-oxoacyl-[acyl-carrier-protein] synthase II: fabF, HWV54_06775, HWV54_06780.
Step 18: 3-Oxododecanoyl-[acp] <=> (3R)-3-Hydroxydodecanoyl-[acyl-carrier protein]. (3R)-3-Hydroxydodecanoyl-[acyl-carrier protein] + NADP+ <=> 3-Oxododecanoyl-[acp] + NADPH + H+ (R04964, EC 1.1.1.100). Catalysed by 3-oxoacyl-[acyl-carrier protein] reductase: fabG.
Step 19: (3R)-3-Hydroxydodecanoyl-[acyl-carrier protein] <=> trans-Dodec-2-enoyl-[acp]. (3R)-3-Hydroxydodecanoyl-[acyl-carrier protein] <=> trans-Dodec-2-enoyl-[acp] + H2O (R04965, EC 4.2.1.59). Catalysed by 3-hydroxyacyl-[acyl-carrier protein] dehydratase / trans-2-decenoyl-[acyl-carrier protein] isomerase: fabA; 3-hydroxyacyl-[acyl-carrier-protein] dehydratase: fabZ.
Step 20: trans-Dodec-2-enoyl-[acp] <=> Dodecanoyl-[acyl-carrier protein]. Dodecanoyl-[acyl-carrier protein] + NAD+ <=> trans-Dodec-2-enoyl-[acp] + NADH + H+ (R04724, EC 1.3.1.9). Catalysed by enoyl-[acyl-carrier protein] reductase I: fabI. Alternatively: Dodecanoyl-[acyl-carrier protein] + NADP+ <=> trans-Dodec-2-enoyl-[acp] + NADPH + H+ (R04725, EC 1.3.1.10). Catalysed by enoyl-[acyl-carrier protein] reductase I: fabI.
Step 21: Dodecanoyl-[acyl-carrier protein] + Malonyl-[acyl-carrier protein] <=> 3-Oxotetradecanoyl-[acp]. Dodecanoyl-[acyl-carrier protein] + Malonyl-[acyl-carrier protein] <=> 3-Oxotetradecanoyl-[acp] + CO2 + Acyl-carrier protein (R04726, EC 2.3.1.179, 2.3.1.41). Catalysed by 3-oxoacyl-[acyl-carrier-protein] synthase I: fabB; 3-oxoacyl-[acyl-carrier-protein] synthase II: fabF, HWV54_06775, HWV54_06780.
Step 22: 3-Oxotetradecanoyl-[acp] <=> (3R)-3-Hydroxytetradecanoyl-[acyl-carrier protein]. (3R)-3-Hydroxytetradecanoyl-[acyl-carrier protein] + NADP+ <=> 3-Oxotetradecanoyl-[acp] + NADPH + H+ (R04566, EC 1.1.1.100). Catalysed by 3-oxoacyl-[acyl-carrier protein] reductase: fabG.
Step 23: (3R)-3-Hydroxytetradecanoyl-[acyl-carrier protein] <=> trans-Tetradec-2-enoyl-[acp]. (3R)-3-Hydroxytetradecanoyl-[acyl-carrier protein] <=> trans-Tetradec-2-enoyl-[acp] + H2O (R04568, EC 4.2.1.59). Catalysed by 3-hydroxyacyl-[acyl-carrier protein] dehydratase / trans-2-decenoyl-[acyl-carrier protein] isomerase: fabA; 3-hydroxyacyl-[acyl-carrier-protein] dehydratase: fabZ.
Step 24: trans-Tetradec-2-enoyl-[acp] <=> Tetradecanoyl-[acp]. Tetradecanoyl-[acp] + NAD+ <=> trans-Tetradec-2-enoyl-[acp] + NADH + H+ (R04966, EC 1.3.1.9). Catalysed by enoyl-[acyl-carrier protein] reductase I: fabI. Alternatively: Tetradecanoyl-[acp] + NADP+ <=> trans-Tetradec-2-enoyl-[acp] + NADPH + H+ (R04967, EC 1.3.1.10). Catalysed by enoyl-[acyl-carrier protein] reductase I: fabI.
Step 25: Tetradecanoyl-[acp] + Malonyl-[acyl-carrier protein] <=> 3-Oxohexadecanoyl-[acp]. Tetradecanoyl-[acp] + Malonyl-[acyl-carrier protein] <=> 3-Oxohexadecanoyl-[acp] + CO2 + Acyl-carrier protein (R04968, EC 2.3.1.179, 2.3.1.41). Catalysed by 3-oxoacyl-[acyl-carrier-protein] synthase I: fabB; 3-oxoacyl-[acyl-carrier-protein] synthase II: fabF, HWV54_06775, HWV54_06780.
Step 26: 3-Oxohexadecanoyl-[acp] <=> (3R)-3-Hydroxypalmitoyl-[acyl-carrier protein]. (3R)-3-Hydroxypalmitoyl-[acyl-carrier protein] + NADP+ <=> 3-Oxohexadecanoyl-[acp] + NADPH + H+ (R04543, EC 1.1.1.100). Catalysed by 3-oxoacyl-[acyl-carrier protein] reductase: fabG.
Step 27: (3R)-3-Hydroxypalmitoyl-[acyl-carrier protein] <=> trans-Hexadec-2-enoyl-[acp]. (3R)-3-Hydroxypalmitoyl-[acyl-carrier protein] <=> trans-Hexadec-2-enoyl-[acp] + H2O (R04544, EC 4.2.1.59). Catalysed by 3-hydroxyacyl-[acyl-carrier protein] dehydratase / trans-2-decenoyl-[acyl-carrier protein] isomerase: fabA; 3-hydroxyacyl-[acyl-carrier-protein] dehydratase: fabZ.
Step 28: trans-Hexadec-2-enoyl-[acp] <=> Hexadecanoyl-[acp]. Hexadecanoyl-[acp] + NAD+ <=> trans-Hexadec-2-enoyl-[acp] + NADH + H+ (R04969, EC 1.3.1.9). Catalysed by enoyl-[acyl-carrier protein] reductase I: fabI. Alternatively: Hexadecanoyl-[acp] + NADP+ <=> trans-Hexadec-2-enoyl-[acp] + NADPH + H+ (R04970, EC 1.3.1.10). Catalysed by enoyl-[acyl-carrier protein] reductase I: fabI.

Reaction sequence 2
Step 1: Acetyl-CoA + Oxaloacetate <=> Citrate. Citrate + CoA <=> Acetyl-CoA + H2O + Oxaloacetate (R00351, EC 2.3.3.1). Catalysed by citrate synthase: gltA (HWV54_00230).
Step 2: Citrate <=> Isocitrate. Citrate <=> cis-Aconitate + H2O (R01325, EC 4.2.1.3). Catalysed by aconitate hydratase: acnA (HWV54_04475). Then: Isocitrate <=> cis-Aconitate + H2O (R01900, EC 4.2.1.3). Catalysed by aconitate hydratase: acnA. Alternatively: Citrate <=> Isocitrate (R01324, EC 4.2.1.3). Catalysed by aconitate hydratase: acnA.
Step 3: Isocitrate <=> 2-Oxoglutarate. Isocitrate + NADP+ <=> Oxalosuccinate + NADPH + H+ (R01899, EC 1.1.1.42). Catalysed by isocitrate dehydrogenase: HWV54_00805. Then: Oxalosuccinate <=> 2-Oxoglutarate + CO2 (R00268, EC 1.1.1.42). Catalysed by isocitrate dehydrogenase: HWV54_00805. Alternatively: Isocitrate + NADP+ <=> 2-Oxoglutarate + CO2 + NADPH + H+ (R00267, EC 1.1.1.42). Catalysed by isocitrate dehydrogenase: HWV54_00805.
Step 4: 2-Oxoglutarate + Enzyme N6-(lipoyl)lysine => [Dihydrolipoyllysine-residue succinyltransferase] S-succinyldihydrolipoyllysine. 2-Oxoglutarate + Thiamin diphosphate <=> 3-Carboxy-1-hydroxypropyl-ThPP + CO2 (R00621, EC 1.2.4.2). Catalysed by 2-oxoglutarate dehydrogenase E1 component: HWV54_03875. Then: 3-Carboxy-1-hydroxypropyl-ThPP + Enzyme N6-(lipoyl)lysine <=> [Dihydrolipoyllysine-residue succinyltransferase] S-succinyldihydrolipoyllysine + Thiamin diphosphate (R03316, EC 1.2.4.2). Catalysed by 2-oxoglutarate dehydrogenase E1 component: HWV54_03875. Alternatively: 2-Oxoglutarate + Enzyme N6-(lipoyl)lysine <=> [Dihydrolipoyllysine-residue succinyltransferase] S-succinyldihydrolipoyllysine + CO2 (R01700, EC 1.2.4.2). Catalysed by 2-oxoglutarate dehydrogenase E1 component: HWV54_03875.
Step 5: [Dihydrolipoyllysine-residue succinyltransferase] S-succinyldihydrolipoyllysine => Succinyl-CoA + Enzyme N6-(dihydrolipoyl)lysine. Succinyl-CoA + Enzyme N6-(dihydrolipoyl)lysine <=> CoA + [Dihydrolipoyllysine-residue succinyltransferase] S-succinyldihydrolipoyllysine (R02570, EC 2.3.1.61). Catalysed by 2-oxoglutarate dehydrogenase E2 component (dihydrolipoamide succinyltransferase): odhB (HWV54_03870).
Step 6: Enzyme N6-(dihydrolipoyl)lysine <=> Enzyme N6-(lipoyl)lysine. Enzyme N6-(dihydrolipoyl)lysine + NAD+ <=> Enzyme N6-(lipoyl)lysine + NADH + H+ (R07618, EC 1.8.1.4). Catalysed by dihydrolipoyl dehydrogenase: HWV54_03865, lpdA (HWV54_06330).
Step 7: Succinyl-CoA <=> Succinate. ATP + Succinate + CoA <=> ADP + Orthophosphate + Succinyl-CoA (R00405, EC 6.2.1.5). Catalysed by succinyl-CoA synthetase alpha subunit: sucD (HWV54_03880); succinyl-CoA synthetase beta subunit: sucC (HWV54_03885).
Step 8: Succinate <=> Fumarate. Quinone + Succinate <=> Hydroquinone + Fumarate (R02164, EC 1.3.5.1). Catalysed by succinate dehydrogenase flavoprotein subunit: HWV54_03525; succinate dehydrogenase iron-sulfur subunit: HWV54_03520; succinate dehydrogenase cytochrome b subunit: sdhC (HWV54_03535); succinate dehydrogenase membrane anchor subunit: sdhD (HWV54_03530).
Step 9: Fumarate <=> (S)-Malate. (S)-Malate <=> Fumarate + H2O (R01082, EC 4.2.1.2). Catalysed by fumarate hydratase, class II: fumC (HWV54_02660).
Step 10: (S)-Malate <=> Oxaloacetate. (S)-Malate + NAD+ <=> Oxaloacetate + NADH + H+ (R00342, EC 1.1.1.37). Catalysed by malate dehydrogenase: mdh (HWV54_03890).

Reaction sequence 3
Step 1: 5-Phospho-alpha-D-ribose 1-diphosphate + L-Glutamine <=> 5-Phosphoribosylamine. 5-Phosphoribosylamine + Diphosphate + L-Glutamate <=> L-Glutamine + 5-Phospho-alpha-D-ribose 1-diphosphate + H2O (R01072, EC 2.4.2.14). Catalysed by amidophosphoribosyltransferase: HWV54_06080.
Step 2: 5-Phosphoribosylamine <=> 5'-Phosphoribosylglycinamide. ATP + 5-Phosphoribosylamine + Glycine <=> ADP + Orthophosphate + 5'-Phosphoribosylglycinamide (R04144, EC 6.3.4.13). Catalysed by phosphoribosylamine---glycine ligase: purD (HWV54_05590).
Step 3: 5'-Phosphoribosylglycinamide <=> 5'-Phosphoribosyl-N-formylglycinamide. 10-Formyltetrahydrofolate + 5'-Phosphoribosylglycinamide <=> Tetrahydrofolate + 5'-Phosphoribosyl-N-formylglycinamide (R04325, EC 2.1.2.2). Catalysed by phosphoribosylglycinamide formyltransferase 1: HWV54_00625.
Step 4: 5'-Phosphoribosyl-N-formylglycinamide <=> 2-(Formamido)-N1-(5'-phosphoribosyl)acetamidine. ATP + 5'-Phosphoribosyl-N-formylglycinamide + L-Glutamine + H2O <=> ADP + Orthophosphate + 2-(Formamido)-N1-(5'-phosphoribosyl)acetamidine + L-Glutamate (R04463, EC 6.3.5.3). Catalysed by phosphoribosylformylglycinamidine synthase subunit PurS: purS (HWV54_00665); phosphoribosylformylglycinamidine synthase subunit PurQ / glutaminase: purQ (HWV54_00670); phosphoribosylformylglycinamidine synthase subunit PurL: purL (HWV54_00675).
Step 5: 2-(Formamido)-N1-(5'-phosphoribosyl)acetamidine <=> Aminoimidazole ribotide. ATP + 2-(Formamido)-N1-(5'-phosphoribosyl)acetamidine <=> ADP + Orthophosphate + Aminoimidazole ribotide (R04208, EC 6.3.3.1). Catalysed by phosphoribosylformylglycinamidine cyclo-ligase: HWV54_00620.
Step 6: Aminoimidazole ribotide <=> 5-Carboxyamino-1-(5-phospho-D-ribosyl)imidazole. ATP + Aminoimidazole ribotide + HCO3- <=> ADP + Orthophosphate + 5-Carboxyamino-1-(5-phospho-D-ribosyl)imidazole (R07404, EC 6.3.4.18). Catalysed by 5-(carboxyamino)imidazole ribonucleotide synthase: HWV54_02890.
Step 7: 5-Carboxyamino-1-(5-phospho-D-ribosyl)imidazole <=> 1-(5-Phospho-D-ribosyl)-5-amino-4-imidazolecarboxylate (R07405, EC 5.4.99.18). Catalysed by 5-(carboxyamino)imidazole ribonucleotide mutase: purE (HWV54_02880).
Step 8: 1-(5-Phospho-D-ribosyl)-5-amino-4-imidazolecarboxylate <=> 1-(5'-Phosphoribosyl)-5-amino-4-(N-succinocarboxamide)-imidazole. ATP + 1-(5-Phospho-D-ribosyl)-5-amino-4-imidazolecarboxylate + L-Aspartate <=> ADP + Orthophosphate + 1-(5'-Phosphoribosyl)-5-amino-4-(N-succinocarboxamide)-imidazole (R04591, EC 6.3.2.6). Catalysed by phosphoribosylaminoimidazole-succinocarboxamide synthase: HWV54_00660.
Step 9: 1-(5'-Phosphoribosyl)-5-amino-4-(N-succinocarboxamide)-imidazole <=> 1-(5'-Phosphoribosyl)-5-amino-4-imidazolecarboxamide. 1-(5'-Phosphoribosyl)-5-amino-4-(N-succinocarboxamide)-imidazole <=> Fumarate + 1-(5'-Phosphoribosyl)-5-amino-4-imidazolecarboxamide (R04559, EC 4.3.2.2). Catalysed by adenylosuccinate lyase: HWV54_00650.
Step 10: 1-(5'-Phosphoribosyl)-5-amino-4-imidazolecarboxamide <=> 1-(5'-Phosphoribosyl)-5-formamido-4-imidazolecarboxamide. 10-Formyltetrahydrofolate + 1-(5'-Phosphoribosyl)-5-amino-4-imidazolecarboxamide <=> Tetrahydrofolate + 1-(5'-Phosphoribosyl)-5-formamido-4-imidazolecarboxamide (R04560, EC 2.1.2.3). Catalysed by phosphoribosylaminoimidazolecarboxamide formyltransferase / IMP cyclohydrolase: purH (HWV54_03600).
Step 11: 1-(5'-Phosphoribosyl)-5-formamido-4-imidazolecarboxamide <=> IMP. IMP + H2O <=> 1-(5'-Phosphoribosyl)-5-formamido-4-imidazolecarboxamide (R01127, EC 3.5.4.10). Catalysed by phosphoribosylaminoimidazolecarboxamide formyltransferase / IMP cyclohydrolase: purH.

Reaction sequence 4
Step 1: L-Aspartate <=> 4-Phospho-L-aspartate. ATP + L-Aspartate <=> ADP + 4-Phospho-L-aspartate (R00480, EC 2.7.2.4). Catalysed by aspartate kinase: HWV54_05480.
Step 2: 4-Phospho-L-aspartate <=> L-Aspartate 4-semialdehyde. L-Aspartate 4-semialdehyde + Orthophosphate + NADP+ <=> 4-Phospho-L-aspartate + NADPH + H+ (R02291, EC 1.2.1.11). Catalysed by aspartate-semialdehyde dehydrogenase: HWV54_02115.
Step 3: L-Aspartate 4-semialdehyde <=> (2S,4S)-4-Hydroxy-2,3,4,5-tetrahydrodipicolinate. L-Aspartate 4-semialdehyde + Pyruvate <=> (2S,4S)-4-Hydroxy-2,3,4,5-tetrahydrodipicolinate + H2O (R10147, EC 4.3.3.7). Catalysed by 4-hydroxy-tetrahydrodipicolinate synthase: HWV54_05960.
Step 4: (2S,4S)-4-Hydroxy-2,3,4,5-tetrahydrodipicolinate <=> 2,3,4,5-Tetrahydrodipicolinate. 2,3,4,5-Tetrahydrodipicolinate + NAD+ + H2O <=> (2S,4S)-4-Hydroxy-2,3,4,5-tetrahydrodipicolinate + NADH + H+ (R04198, EC 1.17.1.8). Catalysed by 4-hydroxy-tetrahydrodipicolinate reductase: HWV54_01965. Alternatively: 2,3,4,5-Tetrahydrodipicolinate + NADP+ + H2O <=> (2S,4S)-4-Hydroxy-2,3,4,5-tetrahydrodipicolinate + NADPH + H+ (R04199, EC 1.17.1.8). Catalysed by 4-hydroxy-tetrahydrodipicolinate reductase: HWV54_01965.
Step 5: 2,3,4,5-Tetrahydrodipicolinate <=> N-Succinyl-2-L-amino-6-oxoheptanedioate. Succinyl-CoA + 2,3,4,5-Tetrahydrodipicolinate + H2O <=> CoA + N-Succinyl-2-L-amino-6-oxoheptanedioate (R04365, EC 2.3.1.117). Catalysed by 2,3,4,5-tetrahydropyridine-2,6-dicarboxylate N-succinyltransferase: dapD (HWV54_04275).
Step 6: N-Succinyl-2-L-amino-6-oxoheptanedioate <=> N-Succinyl-LL-2,6-diaminoheptanedioate. N-Succinyl-LL-2,6-diaminoheptanedioate + 2-Oxoglutarate <=> N-Succinyl-2-L-amino-6-oxoheptanedioate + L-Glutamate (R04475, EC 2.6.1.17). Catalysed by acetylornithine/N-succinyldiaminopimelate aminotransferase: HWV54_04445.
Step 7: N-Succinyl-LL-2,6-diaminoheptanedioate <=> LL-2,6-Diaminoheptanedioate. N-Succinyl-LL-2,6-diaminoheptanedioate + H2O <=> Succinate + LL-2,6-Diaminoheptanedioate (R02734, EC 3.5.1.18). Catalysed by succinyl-diaminopimelate desuccinylase: dapE (HWV54_04185).
Step 8: LL-2,6-Diaminoheptanedioate <=> meso-2,6-Diaminoheptanedioate (R02735, EC 5.1.1.7). Catalysed by diaminopimelate epimerase: HWV54_03905.
Step 9: meso-2,6-Diaminoheptanedioate <=> L-Lysine. meso-2,6-Diaminoheptanedioate <=> L-Lysine + CO2 (R00451, EC 4.1.1.20). Catalysed by diaminopimelate decarboxylase: lysA (HWV54_03700).

Reaction sequence 5
Step 1: ADP <=> dADP. dADP + Thioredoxin disulfide + H2O <=> Thioredoxin + ADP (R02017, EC 1.17.4.1). Catalysed by ribonucleoside-diphosphate reductase alpha chain: nrdE (HWV54_04845); ribonucleoside-diphosphate reductase beta chain: nrdF (HWV54_04850).
Step 2: dADP <=> dATP. ATP + dADP <=> ADP + dATP (R01137, EC 2.7.4.6). Catalysed by nucleoside-diphosphate kinase: ndk (HWV54_06210).
Step 3: New starting compound: GDP <=> dGDP. dGDP + Thioredoxin disulfide + H2O <=> GDP + Thioredoxin (R02019, EC 1.17.4.1). Catalysed by ribonucleoside-diphosphate reductase alpha chain: nrdE; ribonucleoside-diphosphate reductase beta chain: nrdF.
Step 4: dGDP <=> dGTP. ATP + dGDP <=> ADP + dGTP (R01857, EC 2.7.4.6). Catalysed by nucleoside-diphosphate kinase: ndk.
Step 5: New starting compound: CDP <=> dCDP. dCDP + Thioredoxin disulfide + H2O <=> Thioredoxin + CDP (R02024, EC 1.17.4.1). Catalysed by ribonucleoside-diphosphate reductase alpha chain: nrdE; ribonucleoside-diphosphate reductase beta chain: nrdF.
Step 6: dCDP <=> dCTP. ATP + dCDP <=> ADP + dCTP (R02326, EC 2.7.4.6). Catalysed by nucleoside-diphosphate kinase: ndk.
Step 7: New starting compound: UDP <=> dUDP. dUDP + Thioredoxin disulfide + H2O <=> Thioredoxin + UDP (R02018, EC 1.17.4.1). Catalysed by ribonucleoside-diphosphate reductase alpha chain: nrdE; ribonucleoside-diphosphate reductase beta chain: nrdF.
Step 8: dUDP <=> dUTP. ATP + dUDP <=> ADP + dUTP (R02331, EC 2.7.4.6). Catalysed by nucleoside-diphosphate kinase: ndk.

Reaction sequence 6
Step 1: Phosphoenolpyruvate + D-Erythrose 4-phosphate <=> 2-Dehydro-3-deoxy-D-arabino-heptonate 7-phosphate. Phosphoenolpyruvate + D-Erythrose 4-phosphate + H2O <=> 2-Dehydro-3-deoxy-D-arabino-heptonate 7-phosphate + Orthophosphate (R01826, EC 2.5.1.54). Catalysed by 3-deoxy-7-phosphoheptulonate synthase: HWV54_00260.
Step 2: 2-Dehydro-3-deoxy-D-arabino-heptonate 7-phosphate <=> 3-Dehydroquinate. 2-Dehydro-3-deoxy-D-arabino-heptonate 7-phosphate <=> 3-Dehydroquinate + Orthophosphate (R03083, EC 4.2.3.4). Catalysed by 3-dehydroquinate synthase: HWV54_03805.
Step 3: 3-Dehydroquinate <=> 3-Dehydroshikimate. 3-Dehydroquinate <=> 3-Dehydroshikimate + H2O (R03084, EC 4.2.1.10). Catalysed by 3-dehydroquinate dehydratase II: HWV54_04500.
Step 4: 3-Dehydroshikimate <=> Shikimate. Shikimate + NADP+ <=> 3-Dehydroshikimate + NADPH + H+ (R02413, EC 1.1.1.25). Catalysed by shikimate dehydrogenase: HWV54_03970.
Step 5: Shikimate <=> Shikimate 3-phosphate. ATP + Shikimate <=> ADP + Shikimate 3-phosphate (R02412, EC 2.7.1.71). Catalysed by shikimate kinase: HWV54_03800.
Step 6: Shikimate 3-phosphate <=> 5-O-(1-Carboxyvinyl)-3-phosphoshikimate. Phosphoenolpyruvate + Shikimate 3-phosphate <=> Orthophosphate + 5-O-(1-Carboxyvinyl)-3-phosphoshikimate (R03460, EC 2.5.1.19). Catalysed by 3-phosphoshikimate 1-carboxyvinyltransferase: aroA (HWV54_04390).
Step 7: 5-O-(1-Carboxyvinyl)-3-phosphoshikimate <=> Chorismate. 5-O-(1-Carboxyvinyl)-3-phosphoshikimate <=> Chorismate + Orthophosphate (R01714, EC 4.2.3.5). Catalysed by chorismate synthase: aroC (HWV54_05615).

Reaction sequence 7
Step 1: D-Fructose 6-phosphate <=> D-Glucosamine 6-phosphate. L-Glutamine + D-Fructose 6-phosphate <=> L-Glutamate + D-Glucosamine 6-phosphate (R00768, EC 2.6.1.16). Catalysed by glutamine---fructose-6-phosphate transaminase (isomerizing): glmS (HWV54_00740).
Step 2: D-Glucosamine 6-phosphate <=> alpha-D-Glucosamine 1-phosphate. alpha-D-Glucosamine 1-phosphate <=> D-Glucosamine 6-phosphate (R02060, EC 5.4.2.10). Catalysed by phosphoglucosamine mutase: HWV54_03080.
Step 3: alpha-D-Glucosamine 1-phosphate <=> N-Acetyl-alpha-D-glucosamine 1-phosphate. Acetyl-CoA + alpha-D-Glucosamine 1-phosphate <=> CoA + N-Acetyl-alpha-D-glucosamine 1-phosphate (R05332, EC 2.3.1.157). Catalysed by bifunctional UDP-N-acetylglucosamine pyrophosphorylase / glucosamine-1-phosphate N-acetyltransferase: glmU (HWV54_00745).
Step 4: N-Acetyl-alpha-D-glucosamine 1-phosphate <=> UDP-N-acetyl-alpha-D-glucosamine. UTP + N-Acetyl-alpha-D-glucosamine 1-phosphate <=> Diphosphate + UDP-N-acetyl-alpha-D-glucosamine (R00416, EC 2.7.7.23). Catalysed by bifunctional UDP-N-acetylglucosamine pyrophosphorylase / glucosamine-1-phosphate N-acetyltransferase: glmU.
Step 5: UDP-N-acetyl-alpha-D-glucosamine <=> UDP-N-acetyl-3-(1-carboxyvinyl)-D-glucosamine. Phosphoenolpyruvate + UDP-N-acetyl-alpha-D-glucosamine <=> UDP-N-acetyl-3-(1-carboxyvinyl)-D-glucosamine + Orthophosphate (R00660, EC 2.5.1.7). Catalysed by UDP-N-acetylglucosamine 1-carboxyvinyltransferase: murA (HWV54_02935).
Step 6: UDP-N-acetyl-3-(1-carboxyvinyl)-D-glucosamine <=> UDP-N-acetylmuramate. UDP-N-acetylmuramate + NAD+ <=> UDP-N-acetyl-3-(1-carboxyvinyl)-D-glucosamine + NADH + H+ (R03191, EC 1.3.1.98). Catalysed by UDP-N-acetylmuramate dehydrogenase: murB (HWV54_01415). Alternatively: UDP-N-acetylmuramate + NADP+ <=> UDP-N-acetyl-3-(1-carboxyvinyl)-D-glucosamine + NADPH + H+ (R03192, EC 1.3.1.98). Catalysed by UDP-N-acetylmuramate dehydrogenase: murB.

Reaction sequence 8
Step 1: Glycerone phosphate <=> D-Glyceraldehyde 3-phosphate. D-Glyceraldehyde 3-phosphate <=> Glycerone phosphate (R01015, EC 5.3.1.1). Catalysed by triosephosphate isomerase (TIM): HWV54_06280.
Step 2: D-Glyceraldehyde 3-phosphate <=> 3-Phospho-D-glyceroyl phosphate. D-Glyceraldehyde 3-phosphate + Orthophosphate + NAD+ <=> 3-Phospho-D-glyceroyl phosphate + NADH + H+ (R01061, EC 1.2.1.12). Catalysed by glyceraldehyde 3-phosphate dehydrogenase (phosphorylating): gap (HWV54_03205).
Step 3: 3-Phospho-D-glyceroyl phosphate <=> 3-Phospho-D-glycerate. ATP + 3-Phospho-D-glycerate <=> ADP + 3-Phospho-D-glyceroyl phosphate (R01512, EC 2.7.2.3). Catalysed by phosphoglycerate kinase: HWV54_03200.
Step 4: 3-Phospho-D-glycerate <=> 2-Phospho-D-glycerate. 2-Phospho-D-glycerate <=> 3-Phospho-D-glycerate (R01518, EC 5.4.2.11). Catalysed by 2,3-bisphosphoglycerate-dependent phosphoglycerate mutase: HWV54_01970.
Step 5: 2-Phospho-D-glycerate <=> Phosphoenolpyruvate. 2-Phospho-D-glycerate <=> Phosphoenolpyruvate + H2O (R00658, EC 4.2.1.11). Catalysed by enolase 1/2/3: eno (HWV54_06300).
Step 6: Phosphoenolpyruvate <=> Pyruvate. ATP + Pyruvate <=> ADP + Phosphoenolpyruvate (R00200, EC 2.7.1.40). Catalysed by pyruvate kinase: pyk (HWV54_03225).

Reaction sequence 9
Step 1: L-Aspartate <=> 4-Phospho-L-aspartate. Reaction R00480 (HWV54_05480), as in step 1 of reaction sequence 4.
Step 2: 4-Phospho-L-aspartate <=> L-Aspartate 4-semialdehyde. Reaction R02291 (HWV54_02115), as in step 2 of reaction sequence 4.
Step 3: L-Aspartate 4-semialdehyde <=> L-Homoserine. L-Homoserine + NAD+ <=> L-Aspartate 4-semialdehyde + NADH + H+ (R01773, EC 1.1.1.3). Catalysed by homoserine dehydrogenase: HWV54_00795. Alternatively: L-Homoserine + NADP+ <=> L-Aspartate 4-semialdehyde + NADPH + H+ (R01775, EC 1.1.1.3). Catalysed by homoserine dehydrogenase: HWV54_00795.
Step 4: L-Homoserine <=> O-Phospho-L-homoserine. ATP + L-Homoserine <=> ADP + O-Phospho-L-homoserine (R01771, EC 2.7.1.39). Catalysed by homoserine kinase type II: HWV54_05665.
Step 5: O-Phospho-L-homoserine <=> L-Threonine. O-Phospho-L-homoserine + H2O <=> L-Threonine + Orthophosphate (R01466, EC 4.2.3.1). Catalysed by threonine synthase: HWV54_05695.

Reaction sequence 10
Step 1: UDP <=> dUDP. Reaction R02018 (nrdE, nrdF), as in step 7 of reaction sequence 5.
Step 2: dUDP <=> dUTP. Reaction R02331 (ndk), as in step 8 of reaction sequence 5.
Step 3: dUTP <=> dUMP. dUTP + H2O <=> dUMP + Diphosphate (R02100, EC 3.6.1.23). Catalysed by dUTP diphosphatase: dut (HWV54_03040).
Step 4: dUMP <=> dTMP. dUMP + 5,10-Methylenetetrahydrofolate <=> Dihydrofolate + dTMP (R02101, EC 2.1.1.45). Catalysed by thymidylate synthase: HWV54_01305.
Step 5: dTMP <=> dTDP. ATP + dTMP <=> ADP + dTDP (R02094, EC 2.7.4.9). Catalysed by dTMP kinase: HWV54_00575.
Step 6: dTDP <=> dTTP. ATP + dTDP <=> ADP + dTTP (R02093, EC 2.7.4.6). Catalysed by nucleoside-diphosphate kinase: ndk.

Reaction sequence 11
Step 1: L-Glutamate <=> N-Acetyl-L-glutamate. Acetyl-CoA + L-Glutamate <=> CoA + N-Acetyl-L-glutamate (R00259, EC 2.3.1.1). Catalysed by glutamate N-acetyltransferase / amino-acid N-acetyltransferase: argJ (HWV54_04880).
Step 2: N-Acetyl-L-glutamate <=> N-Acetyl-L-glutamate 5-phosphate. ATP + N-Acetyl-L-glutamate <=> ADP + N-Acetyl-L-glutamate 5-phosphate (R02649, EC 2.7.2.8). Catalysed by acetylglutamate kinase: argB (HWV54_04260).
Step 3: N-Acetyl-L-glutamate 5-phosphate <=> N-Acetyl-L-glutamate 5-semialdehyde. N-Acetyl-L-glutamate 5-semialdehyde + Orthophosphate + NADP+ <=> N-Acetyl-L-glutamate 5-phosphate + NADPH + H+ (R03443, EC 1.2.1.38). Catalysed by N-acetyl-gamma-glutamyl-phosphate reductase: argC (HWV54_06820).
Step 4: N-Acetyl-L-glutamate 5-semialdehyde <=> N-Acetylornithine. N-Acetylornithine + 2-Oxoglutarate <=> N-Acetyl-L-glutamate 5-semialdehyde + L-Glutamate (R02283, EC 2.6.1.11). Catalysed by acetylornithine/N-succinyldiaminopimelate aminotransferase: HWV54_04445.
Step 5: N-Acetylornithine <=> L-Ornithine. N-Acetylornithine + L-Glutamate <=> L-Ornithine + N-Acetyl-L-glutamate (R02282, EC 2.3.1.35). Catalysed by glutamate N-acetyltransferase / amino-acid N-acetyltransferase: argJ.

Reaction sequence 12
Step 1: IMP <=> Xanthosine 5'-phosphate. IMP + NAD+ + H2O <=> Xanthosine 5'-phosphate + NADH + H+ (R01130, EC 1.1.1.205). Catalysed by IMP dehydrogenase: guaB (HWV54_04775).

Name of this pathway: Metabolic pathways - Bartonella alsatica
KEGG pathway bals01100
Class: Pathway map
